Glutathione metabolism in Lactiplantibacillus plantarum
Subsystem of Lactobacillus plantarum strain FBR4 (Tjmoutinho/Lactobacillus), a genome-scale metabolic model of Lactiplantibacillus plantarum. It holds 5 reactions and 5 genes.
The model file names no subsystems; reactions are grouped by the subsystem or pathway that their identifiers have in BiGG, VMH, KEGG or MetaCyc, so a group may be only a fragment of its pathway.

1. L-cysteinylglycine dipeptidase (rxn00650_c), EC 3.4.11.1, 3.4.11.2, 3.4.11.23
   H2O + Cys-Gly <=> Glycine + L-Cysteine  (cytosol)
   Genes: 1590_._197_._peg_._962 or 1590_._197_._peg_._1993

2. gamma-L-Glutamyl-L-cysteine:glycine ligase (ADP-forming) (rxn00351_c), EC 6.3.2.3
   ATP + Glycine + gamma-Glutamylcysteine => ADP + Phosphate + GSH + H+  (cytosol)
   Genes: 1590_._197_._peg_._1620

3. Glutathione:hydrogen-peroxide oxidoreductase (rxn00205_c), EC 1.11.1.9
   H2O2 + 2 GSH => 2 H2O + Oxidized glutathione  (cytosol)
   Genes: 1590_._197_._peg_._987 or 1590_._197_._peg_._987

4. Thiosulfate:thiol sulfurtransferase (rxn06060_c), EC 2.8.1.3
   2 GSH + H2S2O3 <=> H+ + Sulfite + Oxidized glutathione + H2S  (cytosol)
   Genes: 1590_._197_._peg_._629

5. L-Glutamate:L-cysteine gamma-ligase (ADP-forming) (rxn00646_c), EC 6.3.2.2
   ATP + L-Glutamate + L-Cysteine => ADP + Phosphate + H+ + gamma-Glutamylcysteine  (cytosol)
   Genes: 1590_._197_._peg_._1620